isoleucinebiosynthesisIV in Zea mays
Subsystem of PlantCoreMetabolism v1.3.0 (sshameer/Sorghum), a genome-scale metabolic model of Zea mays. It holds 5 reactions and 2 genes.

- H+ + 2-OXOBUTANOATE + Pyruvate → 2-ACETO-2-HYDROXY-BUTYRATE + CARBON-DIOXIDE in the plastid. ACETOOHBUTSYN-RXN:Acetolactate synthase (EC 2.2.1.6), no gene assigned.
- H+ + NADPH + 2-ACETO-2-HYDROXY-BUTYRATE → NADP + 1-KETO-2-METHYLVALERATE in the plastid. ACETOOHBUTREDUCTOISOM-RXN:Ketol-acid reductoisomerase (EC 1.1.1.86), no gene assigned.
- 1-KETO-2-METHYLVALERATE → 2-KETO-3-METHYL-VALERATE + H2O in the plastid. DIHYDROXYMETVALDEHYDRAT-RXN:Dihydroxy-acid dehydratase (EC 4.2.1.9), no gene assigned.
- 2-KETOGLUTARATE + L-Isoleucine ⇌ L-Glutamate + 2-KETO-3-METHYL-VALERATE in the plastid. BRANCHED-CHAINAMINOTRANSFERILEU-RXN:Branched-chain amino acid aminotransferase (EC 2.6.1.42), encoded by Zm00001d045803 or Zm00001d029231.
- 2-KETOGLUTARATE + L-Isoleucine ⇌ 2-KETO-3-METHYL-VALERATE + L-Glutamate in the mitochondrion. BRANCHED-CHAINAMINOTRANSFERILEU-RXN:Branched-chain amino acid aminotransferase (EC 2.6.1.42), encoded by Zm00001d045803 or Zm00001d029231.